One subsystem of reduced_model_CF_ZeLa_P6_Bio144 (LewisLabUCSD/iCHO3K), a genome-scale metabolic model of an organism or community that the file does not name: 316 reactions and 81 genes (part 2 of 2).

157. Mitochondrial Carrier (MC) TCDB:2.A.29.7.2
   citrate [mitochondrion] + oxalate [cytosol] ⇌ citrate [cytosol] + oxalate [mitochondrion]
   Genes: Slc25a1

158. HMR 4964
   proton [cytosol] + citrate [cytosol] + (s)-malate(2-) [mitochondrion] → proton [mitochondrion] + citrate [mitochondrion] + (s)-malate(2-) [cytosol]
   Genes: Slc25a1

159. Malate:sulfite antiport, mitochondrial
   sulfite [mitochondrion] + (s)-malate(2-) [cytosol] ⇌ sulfite [cytosol] + (s)-malate(2-) [mitochondrion]
   Genes: Slc25a10

160. malate transport, mitochondrial
   phosphate [mitochondrion] + (s)-malate(2-) [cytosol] ⇌ phosphate [cytosol] + (s)-malate(2-) [mitochondrion]
   Genes: Slc25a10

161. Malate:thiosulfate antiport, mitochondrial
   thiosulfate [mitochondrion] + (s)-malate(2-) [cytosol] ⇌ (s)-malate(2-) [mitochondrion] + thiosulfate [cytosol]
   Genes: Slc25a10

162. Isocitrate/malate carrier, mitochondrial
   isocitrate [mitochondrion] + (s)-malate(2-) [cytosol] ⇌ isocitrate [cytosol] + (s)-malate(2-) [mitochondrion]
   Genes: Slc25a1

163. Mitochondrial Carrier (MC) TCDB:2.A.29.7.2
   succinate [cytosol] + isocitrate [mitochondrion] ⇌ succinate [mitochondrion] + isocitrate [cytosol]
   Genes: Slc25a1

164. Mitochondrial Carrier (MC) TCDB:2.A.29.7.2
   isocitrate [mitochondrion] + oxalate [cytosol] ⇌ isocitrate [cytosol] + oxalate [mitochondrion]
   Genes: Slc25a1

165. Mitochondrial Carrier (MC) TCDB:2.A.29.7.2
   proton [cytosol] + 2-oxoglutarate [mitochondrion] + isocitrate [cytosol] → proton [mitochondrion] + 2-oxoglutarate [cytosol] + isocitrate [mitochondrion]
   Genes: Slc25a1

166. Mitochondrial Carrier (MC) TCDB:2.A.29.2.7
   2-oxoglutarate [cytosol] + phosphate [mitochondrion] ⇌ 2-oxoglutarate [mitochondrion] + phosphate [cytosol]
   Genes: Slc25a10

167. Mitochondrial Carrier (MC) TCDB:2.A.29.7.2
   proton [cytosol] + 2-oxoglutarate [mitochondrion] + citrate [cytosol] → proton [mitochondrion] + 2-oxoglutarate [cytosol] + citrate [mitochondrion]
   Genes: Slc25a1

168. Mitochondrial Carrier (MC) TCDB:2.A.29.2.1
   2-oxoglutarate [mitochondrion] + reduced glutathione [cytosol] ⇌ 2-oxoglutarate [cytosol] + reduced glutathione [mitochondrion]
   Genes: Slc25a11

169. Mitochondrial Carrier (MC) TCDB:2.A.29.2.7
   reduced glutathione [cytosol] + phosphate [mitochondrion] ⇌ phosphate [cytosol] + reduced glutathione [mitochondrion]
   Genes: Slc25a10

170. Mitochondrial Carrier (MC) TCDB:2.A.29.7.2
   isocitrate [mitochondrion] + phosphoenolpyruvate [cytosol] ⇌ isocitrate [cytosol] + phosphoenolpyruvate [mitochondrion]
   Genes: Slc25a1

171. Mitochondrial Carrier (MC) TCDB:2.A.29.7.2
   proton [cytosol] + succinate [mitochondrion] + isocitrate [cytosol] → proton [mitochondrion] + succinate [cytosol] + isocitrate [mitochondrion]
   Genes: Slc25a1

172. Mitochondrial Carrier (MC) TCDB:2.A.29.2.2
   succinate [cytosol] + sulfite [mitochondrion] ⇌ succinate [mitochondrion] + sulfite [cytosol]
   Genes: Slc25a10

173. Sulfite/malonoate carrier, mitochondrial
   sulfite [mitochondrion] + malonate; propanedioate [cytosol] ⇌ sulfite [cytosol] + malonate; propanedioate [mitochondrion]
   Genes: Slc25a10

174. Pi/malonoate carrier, mitochondrial
   phosphate [mitochondrion] + malonate; propanedioate [cytosol] ⇌ phosphate [cytosol] + malonate; propanedioate [mitochondrion]
   Genes: Slc25a10

175. Sulfate/malonoate carrier, mitochondrial
   sulfate [mitochondrion] + malonate; propanedioate [cytosol] ⇌ sulfate [cytosol] + malonate; propanedioate [mitochondrion]
   Genes: Slc25a10

176. Mitochondrial Carrier (MC) TCDB:2.A.29.7.2
   proton [cytosol] + succinate [mitochondrion] + citrate [cytosol] → proton [mitochondrion] + succinate [cytosol] + citrate [mitochondrion]
   Genes: Slc25a1

177. Mitochondrial Carrier (MC) TCDB:2.A.29.7.2
   proton [cytosol] + isocitrate [cytosol] + (s)-malate(2-) [mitochondrion] → proton [mitochondrion] + isocitrate [mitochondrion] + (s)-malate(2-) [cytosol]
   Genes: Slc25a1

178. Mitochondrial Carrier (MC) TCDB:2.A.29.7.2
   proton [cytosol] + isocitrate [cytosol] + oxalate [mitochondrion] → proton [mitochondrion] + isocitrate [mitochondrion] + oxalate [cytosol]
   Genes: Slc25a1

179. Mitochondrial Carrier (MC) TCDB:2.A.29.2.7
   phosphate [mitochondrion] + oxalate [cytosol] ⇌ phosphate [cytosol] + oxalate [mitochondrion]
   Genes: Slc25a10

180. Mitochondrial Carrier (MC) TCDB:2.A.29.7.2
   proton [cytosol] + citrate [cytosol] + oxalate [mitochondrion] → proton [mitochondrion] + citrate [mitochondrion] + oxalate [cytosol]
   Genes: Slc25a1

181. Mitochondrial Carrier (MC) TCDB:2.A.29.7.2
   proton [cytosol] + oxalate [mitochondrion] + cis-aconitate(3-); (1z)-prop-1-ene-1,2,3-tricarboxylat [cytosol] → proton [mitochondrion] + oxalate [cytosol] + cis-aconitate(3-); (1z)-prop-1-ene-1,2,3-tricarboxylat [mitochondrion]
   Genes: Slc25a1

182. Mitochondrial Carrier (MC) TCDB:2.A.29.7.2
   proton [cytosol] + (s)-malate(2-) [mitochondrion] + cis-aconitate(3-); (1z)-prop-1-ene-1,2,3-tricarboxylat [cytosol] → proton [mitochondrion] + (s)-malate(2-) [cytosol] + cis-aconitate(3-); (1z)-prop-1-ene-1,2,3-tricarboxylat [mitochondrion]
   Genes: Slc25a1

183. L-glutamine transport via electroneutral transporter
   l-glutamine [cytosol] → l-glutamine [mitochondrion]

184. Glycine betaine transport via diffusion (mitochondria to cytosol)
   glycine betaine [mitochondrion] ⇌ glycine betaine [cytosol]

185. Transport of Glycolate, Mitochondrial
   glycolate c2h3o3 [mitochondrion] ⇌ glycolate c2h3o3 [cytosol]

186. glycerol transport
   glycerol [cytosol] ⇌ glycerol [mitochondrion]

187. guanosine facilated transport in mitochondria
   guanosine [cytosol] ⇌ guanosine [mitochondrion]
   Genes: LOC100754792

188. GTP diffusion in mitochondrion
   gtp c10h12n5o14p3 [cytosol] ⇌ gtp c10h12n5o14p3 [mitochondrion]
   Genes: Slc25a36

189. Hydrogen sulfide diffusion between the cytosol and mitochondria
   hydrosulfide [cytosol] → hydrosulfide [mitochondrion]

190. Transport of 7, 10, 13-Hexadecatrienoic Acid into Cytosol
   proton [cytosol] + (z,z,z)-7,10,13-hexadecatrienoic acid [mitochondrion] → proton [mitochondrion] + (z,z,z)-7,10,13-hexadecatrienoic acid [cytosol]
   Genes: Ucp1

191. 7Alpha-Hydroxycholest-4-En-3-One 12Alpha-Hydroxylase
   (25r)-3alpha,7alpha,12alpha-trihydroxy-5beta-cholestan-26-oyl coenzyme a [cytosol] ⇌ (25r)-3alpha,7alpha,12alpha-trihydroxy-5beta-cholestan-26-oyl coenzyme a [mitochondrion]
   Genes: LOC100770995

192. Cholate Coenzyme A Ligase
   cholate c [mitochondrion] → cholate c [cytosol]
   Genes: Slc27a5 or Slc27a2

193. Propanoyl Coenzyme A C-Acyltransferase
   3alpha,7alpha-dihydroxy-5beta-cholestanate [cytosol] ⇌ 3alpha,7alpha-dihydroxy-5beta-cholestanate [mitochondrion]
   Genes: LOC100754813 or Hadhb or Myo5b or Acaa2

194. HMR 4756
   protoporphyrin [cytosol] ⇌ protoporphyrin [mitochondrion]
   Genes: Abcb6

195. HMR_5420
   iron (fe2+) [cytosol] → iron (fe2+) [mitochondrion]
   Genes: Slc25a37 or Slc25a28

196. HMR 7757
   proton [cytosol] + succinyl coenzyme a [cytosol] ⇌ proton [mitochondrion] + succinyl-coa [mitochondrion]
   Genes: Dbi

197. HMR 7758
   proton [cytosol] + choloyl-coa(4-) [cytosol] ⇌ proton [mitochondrion] + choloyl-coa(4-) [mitochondrion]
   Genes: Dbi

198. Transport of Trans-Delta-2-Heptadecanoic Acid, Mitochondrial
   proton [cytosol] + trans-delta-2-heptadecanoic acid [mitochondrion] → proton [mitochondrion] + trans-delta-2-heptadecanoic acid [cytosol]
   Genes: Ucp1

199. Uncoupling protein
   proton [mitochondrial intermembrane space] → proton [mitochondrion]
   Genes: Slc25a14 or Ucp3 or Ucp3 or LOC100758980 or Slc25a14 or Ucp1 or Slc25a27

200. Indole 3 acetate mitochondrial transport via diffusion
   indole 3 acetate c10h8no2 [cytosol] ⇌ indole 3 acetate c10h8no2 [mitochondrion]

201. inosine facilated transport in mitochondria
   inosine [cytosol] ⇌ inosine [mitochondrion]
   Genes: LOC100754792

202. ITP diffusion in mitochondrion
   itp c10h11n4o14p3 [cytosol] ⇌ itp(3-) [mitochondrion]
   Genes: Slc25a36

203. L-lactate transport, mitochondrial
   proton [cytosol] + (s)-lactate [cytosol] ⇌ proton [mitochondrion] + (s)-lactate [mitochondrion]
   Genes: Slc16a1

204. Lysine mitochondrial transport via ornithine carrier
   proton [mitochondrion] + l-lysinium(1+) [cytosol] ⇌ proton [cytosol] + l-lysinium(1+) [mitochondrion]
   Genes: Slc25a15

205. sodium proton antiporter (H:NA is 1:1)
   proton [mitochondrion] + sodium [cytosol] ⇌ proton [cytosol] + sodium (1+) [mitochondrion]
   Genes: Slc9b2

206. calcium / sodium antiporter (1:3), mitochondrial
   3 sodium [cytosol] + calcium(2+) [mitochondrion] ⇌ calcium [cytosol] + 3 sodium (1+) [mitochondrion]
   Genes: Slc8a3 or Slc8a1 or Slc8a2

207. AMP, calcium cotransport
   amp c10h12n5o7p [cytosol] + calcium [cytosol] → amp c10h12n5o7p [mitochondrion] + calcium(2+) [mitochondrion]
   Genes: Slc25a23 or Slc25a24 or Slc25a25

208. Calcium uptake, mitochondrial
   calcium [cytosol] → calcium(2+) [mitochondrion]
   Genes: (Vdac3 or Vdac1 or Vdac2) and Mcub and Mcu and Micu1 and Micu2

209. Transport of 2-hydroxyglutarate, Mitochondrial
   sodium [cytosol] + 2-hydroxyglutarate [cytosol] ⇌ sodium (1+) [mitochondrion] + 2-hydroxyglutarate [mitochondrion]

210. phosphatidylcholine flippase
   atp c10h12n5o13p3 [cytosol] + h2o [cytosol] + phosphatidylcholine [mitochondrion] → proton [cytosol] + phosphate [cytosol] + adp c10h12n5o10p2 [cytosol] + phosphatidylcholine [cytosol]
   Genes: (Atp8a1 or Atp8a2 or Atp8b1 or Atp8b2 or Atp8b3 or Atp8b4 or Atp9b or Atp10a or Atp10b or Atp11a or Atp11b or Atp11c) and (Tmem30a or Tmem30b)

211. Heme transport to cytosol via ABC system
   atp c10h12n5o13p3 [cytosol] + h2o [cytosol] + protoheme c34h30fen4o4 [mitochondrion] → proton [cytosol] + phosphate [cytosol] + adp c10h12n5o10p2 [cytosol] + protoheme c34h30fen4o4 [cytosol]
   Genes: Abcb7

212. Transport of Phenylpyruvate via Proton Symport, Mitochondrial
   proton [mitochondrion] + phenylpyruvate [mitochondrion] ⇌ proton [cytosol] + phenylpyruvate [cytosol]
   Genes: Mpc1 or Mpc2

213. phosphate transporter, mitochondrial
   proton [cytosol] + phosphate [cytosol] ⇌ proton [mitochondrion] + phosphate [mitochondrion]
   Genes: Slc25a3

214. Postulated transport reaction
   9-octadecenoyl-coa; cis-9-octadecenoyl-coa [cytosol] ⇌ 9-octadecenoyl-coa; cis-9-octadecenoyl-coa [mitochondrion]

215. pregnenolone intracellular transport
   pregnenolone [cytosol] ⇌ pregnenolone [mitochondrion]

216. phosphatidylserine flippase
   atp c10h12n5o13p3 [cytosol] + h2o [cytosol] + phosphatidylserine [cytosol] → proton [cytosol] + phosphate [cytosol] + adp c10h12n5o10p2 [cytosol] + phosphatidylserine [mitochondrion]
   Genes: Atp8a2 or Atp10a or Atp8a1

217. pyruvate mitochondrial transport via proton symport
   proton [cytosol] + pyruvate [cytosol] ⇌ pyruvate [mitochondrion] + proton [mitochondrion]
   Genes: Slc16a1

218. pyruvate transport, mitochondrial
   pyruvate [cytosol] ⇌ pyruvate [mitochondrion]
   Genes: Mpc1 and Mpc2

219. Sarcosine transport (mitochondrial)
   sarcosine c3h7no2 [cytosol] ⇌ sarcosine c3h7no2 [mitochondrion]

220. SameRxns016
   octadecenoate (n-c18:1); cis-9-octadecenoate [mitochondrion] ⇌ octadecenoate (n-c18:1) [extracellular space]

221. SameRxns017
   behenate, docosanoate [mitochondrion] ⇌ behenate, docosanoate [extracellular space]

222. SameRxns023
   hexacosanoyl-coa (n-c26:0coa) [mitochondrion] ⇌ hexacosanoyl coa n c260coa c47h82n7o17p3s [cytosol]

223. SameRxns024
   lignocerate; tetracosanoic acid [mitochondrion] ⇌ lignoceric acid [cytosol]

224. SameRxns026
   nervonyl coa; (z)-tetracos-15-enoyl coa [mitochondrion] ⇌ nervonyl coenzyme a [cytosol]

225. SameRxns029
   tetracosapentaenoyl coenzyme a, n-3 [mitochondrion] ⇌ tetracosapentaenoyl coenzyme a, n-3 [cytosol]

226. SameRxns032
   octadecanoate (n-c18:0) [mitochondrion] ⇌ octadecanoate (n-c18:0) [extracellular space]

227. SameRxns033
   arachidate [mitochondrion] ⇌ arachidic acid [extracellular space]

228. SameRxns088
   nmn c11h14n2o8p [mitochondrion] ⇌ nmn c11h14n2o8p [cytosol]

229. SameRxns090
   nicotinate d-ribonucleotide [mitochondrion] ⇌ nicotinate d-ribonucleotide [cytosol]

230. SameRxns091
   deamino-nad+ [mitochondrion] ⇌ deamino-nad+ [cytosol]

231. SameRxns100
   didp; 2'-deoxyinosine-5'-diphosphate(3-) [mitochondrion] ⇌ didp; 2'-deoxyinosine-5'-diphosphate(3-) [cytosol]

232. SameRxns101
   ditp(4-) [mitochondrion] ⇌ ditp(4-) [cytosol]

233. SameRxns102
   idp(3-) [mitochondrion] ⇌ idp c10h11n4o11p2 [cytosol]

234. SameRxns105
   IMP [mitochondrion] ⇌ imp c10h11n4o8p [extracellular space]

235. Thiocyanate transport via diffusion (mitochondrial)
   thiocyanate [mitochondrion] → thiocyanate [cytosol]

236. Transport of 7Z, 10Z-Hexadecadienoic Acid into Cytosol
   proton [cytosol] + 7z,10z-hexadecadienoic acid [mitochondrion] → proton [mitochondrion] + 7z,10z-hexadecadienoic acid [cytosol]
   Genes: Ucp1

237. Thiamine monophosphate transport, mitochondrial
   h2o [mitochondrion] + thiamin monophosphate [cytosol] ⇌ h2o [cytosol] + thiamin monophosphate [mitochondrion]

238. Thiamine diphosphate transport in via anion antiport, mitochondria
   2 h2o [mitochondrion] + thiamine diphosphate [cytosol] → 2 h2o [cytosol] + thiamine diphosphate [mitochondrion]
   Genes: Slc25a19

239. thymd transport
   thymidine c10h14n2o5 [cytosol] ⇌ thymidine c10h14n2o5 [mitochondrion]
   Genes: LOC100754792

240. Uridine facilitated transport in mitochondria
   uridine [cytosol] ⇌ uridine [mitochondrion]
   Genes: LOC100754792

241. UTP diffusion in mitochondrion
   Uridine 5'-triphosphate [cytosol] ⇌ Uridine 5'-triphosphate [mitochondrion]
   Genes: Slc25a36

242. transport of ubiquinol into cytosol
   ubiquinol-10 [mitochondrion] ⇌ ubiquinol-10 [cytosol]

243. transport of ubiquinone into mitochondria
   ubiquinone-10 [cytosol] ⇌ ubiquinone-10 [mitochondrion]

244. Postulated transport reaction
   3-phospho-d-glycerate [mitochondrion] → 3-phospho-d-glycerate [cytosol]

245. Folate facilitated diffusion, mitochondrial
   folate [cytosol] → folate [mitochondrion]
   Genes: Slc25a32

246. Facilitated diffusion
   pantetheine [mitochondrion] ⇌ pantetheine [cytosol]

247. Tyrosine Vesicular transport
   l-tyrosine [cytosol] → l-tyrosine [mitochondrion]

248. Transport reaction
   l-cysteine [cytosol] → l-cysteine [mitochondrion]

249. Transport reaction
   proton [cytosol] + l-phenylalanine [mitochondrion] → proton [mitochondrion] + l-phenylalanine [cytosol]

250. Glycerol 3 phosphate mitochondrial transport
   phosphate [mitochondrion] + glycerol 3-phosphate [cytosol] → phosphate [cytosol] + glycerol 3-phosphate [mitochondrion]
   Genes: Slc37a1

251. Transport of trans-vaccenate, mitochondrial
   trans-vaccenate [peroxisome] ⇌ trans-vaccenate [mitochondrion]

252. Transport of cervonic acid, mitochondrial
   cervonic acid, c22:6 n-3 [peroxisome] ⇌ cervonic acid, c22:6 n-3 [mitochondrion]

253. Transport of c8:1fatty acyl-carnitine, mitochondrial
   c8:1fatty acyl-carnitine, derived from c18:4 [peroxisome] ⇌ c8:1fatty acyl-carnitine, derived from c18:4 [mitochondrion]

254. Transport of 5beta-cholestan-3alpha,7alpha,12alpha,24(s)-tetrol, mitochondrial
   5beta-cholestan-3alpha,7alpha,12alpha,24(s)-tetrol [cytosol] ⇌ 5beta-cholestan-3alpha,7alpha,12alpha,24(s)-tetrol [mitochondrion]

255. Transport of 5beta-cholestane-3alpha,7alpha,24-triol, mitochondrial
   5beta-cholestane-3alpha,7alpha,24-triol [cytosol] ⇌ 5beta-cholestane-3alpha,7alpha,24-triol [mitochondrion]

256. Transport of tetrahca, mitochondrial
   tetrahca [cytosol] ⇌ tetrahca [mitochondrion]

257. Transport of 3,7,24thca, mitochondrial
   3,7,24thca [cytosol] ⇌ 3,7,24thca [mitochondrion]

258. HMR 8505
   (s)-lactaldehyde [cytosol] ⇌ (s)-lactaldehyde [mitochondrion]

259. HMR 8510
   (r)-s-lactoylglutathionate(1-) [cytosol] ⇌ (r)-s-lactoylglutathionate(1-) [mitochondrion]

260. HMR_8562
   indole 3 acetaldehyde c10h9no [cytosol] ⇌ indole 3 acetaldehyde c10h9no [mitochondrion]

261. Transport of Phosphatidyl Glycerol Phosphate, Mitochondrial
   phosphatidyl glycerol phosphate [mitochondrion] ⇌ phosphatidyl glycerol phosphate [cytosol]

262. Transport of Phosphatidylglycerol, Endoplasmatic Reticulum
   phosphatidylglycerol(1-) [mitochondrion] ⇌ phosphatidylglycerol(1-) [cytosol]

263. HMR 0587
   cardiolipin [cytosol] ⇌ cardiolipin [mitochondrion]

264. cysteinesulfinate-aspartate mitochondrial shuttle
   l-aspartate(1-) [cytosol] + 3-sulfino-l-alanine [mitochondrion] ⇌ l-aspartate(1-) [mitochondrion] + 3-sulfino-l-alanine [cytosol]
   Genes: Slc25a13 or Slc25a12

265. aspartate-glutamate mitochondrial shuttle
   proton [cytosol] + l-aspartate(1-) [mitochondrion] + l-glutamate(1-) [cytosol] ⇌ l-aspartate(1-) [cytosol] + proton [mitochondrion] + l-glutamate(1-) [mitochondrion]
   Genes: Slc25a12 or Slc25a13

266. L-glutamate reversible transport via proton symport, mitochondrial
   proton [cytosol] + l-glutamate(1-) [cytosol] ⇌ proton [mitochondrion] + l-glutamate(1-) [mitochondrion]
   Genes: Slc25a18 or Slc25a22

267. Facilitated diffusion
   l-glutamate(1-) [mitochondrion] + l-proline [cytosol] ⇌ l-glutamate(1-) [cytosol] + l-proline [mitochondrion]

268. HMR 3864
   proton [cytosol] + l-glutamate(1-) [cytosol] + 3-sulfino-l-alanine [mitochondrion] → proton [mitochondrion] + l-glutamate(1-) [mitochondrion] + 3-sulfino-l-alanine [cytosol]
   Genes: Slc25a13 or Slc25a12

269. dADP transport via dCDP antiport
   dadp c10h12n5o9p2 [cytosol] + dcdp c9h12n3o10p2 [mitochondrion] ⇌ dadp c10h12n5o9p2 [mitochondrion] + dcdp c9h12n3o10p2 [cytosol]
   Genes: Slc25a19

270. dADP transport via dGDP antiport
   dadp c10h12n5o9p2 [cytosol] + dgdp c10h12n5o10p2 [mitochondrion] ⇌ dgdp c10h12n5o10p2 [cytosol] + dadp c10h12n5o9p2 [mitochondrion]
   Genes: Slc25a19

271. dUTP transport via dADP antiport
   dadp c10h12n5o9p2 [mitochondrion] + dutp c9h11n2o14p3 [cytosol] → dadp c10h12n5o9p2 [cytosol] + dutp c9h11n2o14p3 [mitochondrion]
   Genes: Slc25a19

272. dADP transport via ADP antiport
   adp c10h12n5o10p2 [mitochondrion] + dadp c10h12n5o9p2 [cytosol] → adp c10h12n5o10p2 [cytosol] + dadp c10h12n5o9p2 [mitochondrion]
   Genes: Slc25a19

273. dTTP transport via dADP antiport
   dadp c10h12n5o9p2 [mitochondrion] + dttp c10h13n2o14p3 [cytosol] → dadp c10h12n5o9p2 [cytosol] + dttp c10h13n2o14p3 [mitochondrion]
   Genes: Slc25a19

274. dADP transport via ATP antiport
   atp c10h12n5o13p3 [mitochondrion] + dadp c10h12n5o9p2 [cytosol] → atp c10h12n5o13p3 [cytosol] + dadp c10h12n5o9p2 [mitochondrion]
   Genes: Slc25a19

275. dCTP transport via dADP antiport
   dctp c9h12n3o13p3 [cytosol] + dadp c10h12n5o9p2 [mitochondrion] → dadp c10h12n5o9p2 [cytosol] + dctp c9h12n3o13p3 [mitochondrion]
   Genes: Slc25a19

276. dADP transport via dUDP antiport
   dadp c10h12n5o9p2 [cytosol] + dudp c9h11n2o11p2 [mitochondrion] ⇌ dadp c10h12n5o9p2 [mitochondrion] + dudp c9h11n2o11p2 [cytosol]
   Genes: Slc25a19

277. dGTP transport via dADP antiport
   dgtp c10h12n5o13p3 [cytosol] + dadp c10h12n5o9p2 [mitochondrion] → dadp c10h12n5o9p2 [cytosol] + dgtp c10h12n5o13p3 [mitochondrion]
   Genes: Slc25a19

278. dADP transport via dTDP antiport
   dadp c10h12n5o9p2 [cytosol] + dtdp c10h13n2o11p2 [mitochondrion] ⇌ dadp c10h12n5o9p2 [mitochondrion] + dtdp c10h13n2o11p2 [cytosol]
   Genes: Slc25a19

279. dATP transport via dADP antiport
   datp c10h12n5o12p3 [cytosol] + dadp c10h12n5o9p2 [mitochondrion] → dadp c10h12n5o9p2 [cytosol] + datp c10h12n5o12p3 [mitochondrion]
   Genes: Slc25a19

280. dUDP transport via dTDP antiport
   dtdp c10h13n2o11p2 [mitochondrion] + dudp c9h11n2o11p2 [cytosol] ⇌ dtdp c10h13n2o11p2 [cytosol] + dudp c9h11n2o11p2 [mitochondrion]
   Genes: Slc25a19

281. dTDP transport via ATP antiport
   atp c10h12n5o13p3 [mitochondrion] + dtdp c10h13n2o11p2 [cytosol] → atp c10h12n5o13p3 [cytosol] + dtdp c10h13n2o11p2 [mitochondrion]
   Genes: Slc25a19

282. dTDP transport via dGTP antiport
   dgdp c10h12n5o10p2 [mitochondrion] + dtdp c10h13n2o11p2 [cytosol] ⇌ dgdp c10h12n5o10p2 [cytosol] + dtdp c10h13n2o11p2 [mitochondrion]
   Genes: Slc25a19

283. dUDP transport via dGDP antiport
   dgdp c10h12n5o10p2 [mitochondrion] + dudp c9h11n2o11p2 [cytosol] ⇌ dgdp c10h12n5o10p2 [cytosol] + dudp c9h11n2o11p2 [mitochondrion]
   Genes: Slc25a19

284. dCDP transport via dGDP antiport
   dcdp c9h12n3o10p2 [cytosol] + dgdp c10h12n5o10p2 [mitochondrion] ⇌ dgdp c10h12n5o10p2 [cytosol] + dcdp c9h12n3o10p2 [mitochondrion]
   Genes: Slc25a19

285. dUDP transport via dCDP antiport
   dcdp c9h12n3o10p2 [mitochondrion] + dudp c9h11n2o11p2 [cytosol] ⇌ dcdp c9h12n3o10p2 [cytosol] + dudp c9h11n2o11p2 [mitochondrion]
   Genes: Slc25a19

286. dTDP transport via dCDP antiport
   dcdp c9h12n3o10p2 [mitochondrion] + dtdp c10h13n2o11p2 [cytosol] ⇌ dcdp c9h12n3o10p2 [cytosol] + dtdp c10h13n2o11p2 [mitochondrion]
   Genes: Slc25a19

287. dCDP transport via ADP antiport
   adp c10h12n5o10p2 [mitochondrion] + dcdp c9h12n3o10p2 [cytosol] → adp c10h12n5o10p2 [cytosol] + dcdp c9h12n3o10p2 [mitochondrion]
   Genes: Slc25a19

288. dATP transport via dCDP antiport
   datp c10h12n5o12p3 [cytosol] + dcdp c9h12n3o10p2 [mitochondrion] → datp c10h12n5o12p3 [mitochondrion] + dcdp c9h12n3o10p2 [cytosol]
   Genes: Slc25a19

289. dCDP transport via ATP antiport
   atp c10h12n5o13p3 [mitochondrion] + dcdp c9h12n3o10p2 [cytosol] → atp c10h12n5o13p3 [cytosol] + dcdp c9h12n3o10p2 [mitochondrion]
   Genes: Slc25a19

290. dUTP transport via dCDP antiport
   dcdp c9h12n3o10p2 [mitochondrion] + dutp c9h11n2o14p3 [cytosol] → dcdp c9h12n3o10p2 [cytosol] + dutp c9h11n2o14p3 [mitochondrion]
   Genes: Slc25a19

291. dTTP transport via dCDP antiport
   dcdp c9h12n3o10p2 [mitochondrion] + dttp c10h13n2o14p3 [cytosol] → dcdp c9h12n3o10p2 [cytosol] + dttp c10h13n2o14p3 [mitochondrion]
   Genes: Slc25a19

292. dCTP transport via dCDP antiport
   dctp c9h12n3o13p3 [cytosol] + dcdp c9h12n3o10p2 [mitochondrion] → dctp c9h12n3o13p3 [mitochondrion] + dcdp c9h12n3o10p2 [cytosol]
   Genes: Slc25a19

293. dGTP transport via dCDP antiport
   dgtp c10h12n5o13p3 [cytosol] + dcdp c9h12n3o10p2 [mitochondrion] → dgtp c10h12n5o13p3 [mitochondrion] + dcdp c9h12n3o10p2 [cytosol]
   Genes: Slc25a19

294. dUTP transport via dTDP antiport
   dtdp c10h13n2o11p2 [mitochondrion] + dutp c9h11n2o14p3 [cytosol] → dtdp c10h13n2o11p2 [cytosol] + dutp c9h11n2o14p3 [mitochondrion]
   Genes: Slc25a19

295. dTDP transport via ADP antiport
   adp c10h12n5o10p2 [mitochondrion] + dtdp c10h13n2o11p2 [cytosol] → adp c10h12n5o10p2 [cytosol] + dtdp c10h13n2o11p2 [mitochondrion]
   Genes: Slc25a19

296. dTTP transport via dTDP antiport
   dtdp c10h13n2o11p2 [mitochondrion] + dttp c10h13n2o14p3 [cytosol] → dtdp c10h13n2o11p2 [cytosol] + dttp c10h13n2o14p3 [mitochondrion]
   Genes: Slc25a19

297. dATP transport via dTDP antiport
   datp c10h12n5o12p3 [cytosol] + dtdp c10h13n2o11p2 [mitochondrion] → datp c10h12n5o12p3 [mitochondrion] + dtdp c10h13n2o11p2 [cytosol]
   Genes: Slc25a19

298. dGTP transport via dTDP antiport
   dgtp c10h12n5o13p3 [cytosol] + dtdp c10h13n2o11p2 [mitochondrion] → dgtp c10h12n5o13p3 [mitochondrion] + dtdp c10h13n2o11p2 [cytosol]
   Genes: Slc25a19

299. dUTP transport via dUDP antiport
   dudp c9h11n2o11p2 [mitochondrion] + dutp c9h11n2o14p3 [cytosol] → dudp c9h11n2o11p2 [cytosol] + dutp c9h11n2o14p3 [mitochondrion]
   Genes: Slc25a19

300. dUDP transport via ADP antiport
   adp c10h12n5o10p2 [mitochondrion] + dudp c9h11n2o11p2 [cytosol] → adp c10h12n5o10p2 [cytosol] + dudp c9h11n2o11p2 [mitochondrion]
   Genes: Slc25a19

301. dTTP transport via dUDP antiport
   dudp c9h11n2o11p2 [mitochondrion] + dttp c10h13n2o14p3 [cytosol] → dudp c9h11n2o11p2 [cytosol] + dttp c10h13n2o14p3 [mitochondrion]
   Genes: Slc25a19

302. dUDP transport via ATP antiport
   atp c10h12n5o13p3 [mitochondrion] + dudp c9h11n2o11p2 [cytosol] → atp c10h12n5o13p3 [cytosol] + dudp c9h11n2o11p2 [mitochondrion]
   Genes: Slc25a19

303. dATP transport via dUDP antiport
   datp c10h12n5o12p3 [cytosol] + dudp c9h11n2o11p2 [mitochondrion] → datp c10h12n5o12p3 [mitochondrion] + dudp c9h11n2o11p2 [cytosol]
   Genes: Slc25a19

304. dCTP transport via dUDP antiport
   dctp c9h12n3o13p3 [cytosol] + dudp c9h11n2o11p2 [mitochondrion] → dctp c9h12n3o13p3 [mitochondrion] + dudp c9h11n2o11p2 [cytosol]
   Genes: Slc25a19

305. dGTP transport via dUDP antiport
   dgtp c10h12n5o13p3 [cytosol] + dudp c9h11n2o11p2 [mitochondrion] → dgtp c10h12n5o13p3 [mitochondrion] + dudp c9h11n2o11p2 [cytosol]
   Genes: Slc25a19

306. dGDP transport via ATP antiport
   atp c10h12n5o13p3 [mitochondrion] + dgdp c10h12n5o10p2 [cytosol] → atp c10h12n5o13p3 [cytosol] + dgdp c10h12n5o10p2 [mitochondrion]
   Genes: Slc25a19

307. dUTP transport via dGDP antiport
   dgdp c10h12n5o10p2 [mitochondrion] + dutp c9h11n2o14p3 [cytosol] → dgdp c10h12n5o10p2 [cytosol] + dutp c9h11n2o14p3 [mitochondrion]
   Genes: Slc25a19

308. Mitochondrial Carrier (MC) TCDB:2.A.29.16.1
   adp c10h12n5o10p2 [mitochondrion] + dgdp c10h12n5o10p2 [cytosol] → adp c10h12n5o10p2 [cytosol] + dgdp c10h12n5o10p2 [mitochondrion]
   Genes: Slc25a19

309. dTTP transport via dGDP antiport
   dgdp c10h12n5o10p2 [mitochondrion] + dttp c10h13n2o14p3 [cytosol] → dgdp c10h12n5o10p2 [cytosol] + dttp c10h13n2o14p3 [mitochondrion]
   Genes: Slc25a19

310. dCTP transport via dGDP antiport
   dctp c9h12n3o13p3 [cytosol] + dgdp c10h12n5o10p2 [mitochondrion] → dgdp c10h12n5o10p2 [cytosol] + dctp c9h12n3o13p3 [mitochondrion]
   Genes: Slc25a19

311. dGTP transport via dGDP antiport
   dgtp c10h12n5o13p3 [cytosol] + dgdp c10h12n5o10p2 [mitochondrion] → dgdp c10h12n5o10p2 [cytosol] + dgtp c10h12n5o13p3 [mitochondrion]
   Genes: Slc25a19

312. dATP transport via dGDP antiport
   datp c10h12n5o12p3 [cytosol] + dgdp c10h12n5o10p2 [mitochondrion] → dgdp c10h12n5o10p2 [cytosol] + datp c10h12n5o12p3 [mitochondrion]
   Genes: Slc25a19

313. HMR_2116
   proton [cytosol] + calciol; (+)-vitamin d3 [cytosol] ⇌ proton [mitochondrion] + calciol; (+)-vitamin d3 [mitochondrion]
   Genes: Fosl1

314. Vitamin D3 transport from mitochondria
   calciol; (+)-vitamin d3 [mitochondrion] ⇌ calciol; (+)-vitamin d3 [cytosol]
   Genes: Fosl1

315. TCDB:2.A.1.13.5 TCDB:2.A.1.13.1
   proton [cytosol] + 2-oxobutanoate [cytosol] → proton [mitochondrion] + 2-oxobutanoate [mitochondrion]
   Genes: Slc16a7 or Slc16a1

316. TCDB:2.A.1.13.5 TCDB:2.A.1.13.1
   proton [cytosol] + 2-oxobutanoate [mitochondrion] → proton [mitochondrion] + 2-oxobutanoate [cytosol]
   Genes: Slc16a7 or Slc16a1

Subsystem: TRANSPORT, MITOCHONDRIAL